43770.575 (emmamglass/PATHGENN): Histidine metabolism
Organism: Corynebacterium striatum
16 reactions and 21 genes.
The model file names no subsystems; reactions are grouped by the subsystem or pathway that their identifiers have in BiGG, VMH, KEGG or MetaCyc, so a group may be only a fragment of its pathway.
Gene identifiers with a prefix, such as cstr:CBE89_08430, appear to be sequence matches in KEGG and can belong to other species.

reaction | equation | compartment | EC | gene rule | PMID
rxn02085_c: 4,5-Dihydro-4-oxo-5-imidazolepropanoate hydro-lyase | 4-Imidazolone-5-propanoate ⇌ Urocanate + H2O | cytosol | 4.2.1.49 | cstr:CBE89_08430 | -
rxn32516_c: Imidazole acetaldehyde:NAD+ oxidoreductase | Imidazole acetaldehyde + H2O + NAD ⇌ 4-Imidazoleacetate + NADH + 2 H+ | cytosol | 1.2.1.3 | bme:BMEII0141 | -
rxn01642_c: 4-imidazolone-5-propanoate amidohydrolase | H2O + 4-Imidazolone-5-propanoate → N-Formimino-L-glutamate | cytosol | 3.5.2.7 | cstr:CBE89_08425 | -
rxn01640_c: N-Formimino-L-glutamate iminohydrolase | N-Formimino-L-glutamate + H2O ⇌ N-Formyl-L-glutamate + NH3 | cytosol | 3.5.3.13 | mno:Mnod_1040 | -
rxn19213_c: Phosphoribosyladenosine Triphosphate:Pyrophosphate Phosphoribosyltransferase | ATP + PRPP → PPi + H+ + Phosphoribosyl-ATP | cytosol | 2.4.2.17 | cstr:CBE89_07240 | -
rxn19898_c: Phosphoribosyl-Atp Pyrophosphatase | Phosphoribosyl-ATP + H2O → PPi + 2 H+ + Phosphoribosyl-AMP | cytosol | 3.6.1.31 | cstr:CBE89_07245 or vff:VITFI_CDS0187 | -
rxn30697_c: 1-(5-phospho-D-ribosyl)-AMP 1,6-hydrolase | Phosphoribosyl-AMP + H2O ⇌ phosphoribosylformiminoaicar-phosphate | cytosol | 3.5.4.19 | cstr:CBE89_05335 or vff:VITFI_CDS0187 | -
rxn20608_c: 1-(5-Phosphoribosyl)-5-[(5-Phosphoribosylamino)Methylideneamino]Imidazole-4-Carboxamide Ketol-Isomerase | phosphoribosylformiminoaicar-phosphate ⇌ phosphoribulosylformimino-AICAR-phosphate | cytosol | 5.3.1.16 | anx:ACH33_02285 | -
rxn19830_c: GLUTAMIDOTRANS-RXN | phosphoribulosylformimino-AICAR-phosphate + L-Glutamine → D-erythro-imidazol-glycerol-phosphate + AICAR + L-Glutamate + H+ | cytosol | 2.4.2.-, 4.1.3.-, 4.3.2.10 | cstr:CBE89_05330 or cstr:CBE89_05315 | -
rxn01639_c: N-Formimino-L-glutamate formiminohydrolase | Formamide + L-Glutamate → N-Formimino-L-glutamate + H2O | cytosol | 3.5.3.8 | csp:WM42_0346 | -
rxn38148_c: 5-Amino-2-oxopentanoate:2-oxoglutarate aminotransferase | L-Glutamate + imidazole acetol-phosphate ⇌ 2-Oxoglutarate + L-histidinol-phosphate | cytosol | 2.6.1.9 | cstr:CBE89_05300 or csp:WM42_0720 or cstr:CBE89_00260 or cku:UL82_00420 | -
rxn30698_c: HISTIDPHOS-RXN | L-histidinol-phosphate + H2O → L-Histidinol + Phosphate | cytosol | 3.1.3.15 | ckp:ckrop_1443 or cstr:CBE89_09795 | -
rxn19896_c: Histidinol dehydrogenase | NAD + L-Histidinol ⇌ NADH + H+ + L-Histidinal | cytosol | 1.1.1.23 | cstr:CBE89_05295 | -
rxn19892_c: Histidinal dehydrogenase | L-Histidinal + H2O + NAD ⇌ L-Histidine + NADH + 2 H+ | cytosol | 1.1.1.23 | cstr:CBE89_05295 | -
rxn00867_c: L-Histidine Ammonia-Lyase (Urocanate-Forming) | L-Histidine → Urocanate + NH3 | cytosol | 4.3.1.3 | cstr:CBE89_08440 | -
rxn30708_c: D-erythro-1-(Imidazol-4-yl)glycerol 3-phosphate hydro-lyase | D-erythro-imidazol-glycerol-phosphate → imidazole acetol-phosphate + H2O | cytosol | 4.2.1.19 | cstr:CBE89_05305 | -

Genes: cstr:CBE89_08430, cstr:CBE89_05335, vff:VITFI_CDS0187, cstr:CBE89_05330, cstr:CBE89_05315, cstr:CBE89_05305, mno:Mnod_1040, ckp:ckrop_1443, cstr:CBE89_09795, bme:BMEII0141, cstr:CBE89_07245, csp:WM42_0346, cstr:CBE89_05295, cstr:CBE89_05300, csp:WM42_0720, cstr:CBE89_00260, cku:UL82_00420, cstr:CBE89_08425, anx:ACH33_02285, cstr:CBE89_07240, cstr:CBE89_08440